AGORA2 Streptococcus sanguinis SK353: Thiamine metabolism
Organism: Streptococcus sanguinis SK353
5 reactions and 11 genes.

- 4-Amino-2-methyl-5-phosphomethylpyrimidine + ATP => 2-Methyl-4-amino-5-hydroxymethylpyrimidine diphosphate + ADP in the cytosol. phosphomethylpyrimidine kinase (EC 2.7.4.7), encoded by 888815.3.1831_18.peg.
- ATP + L-cysteine + 1-deoxy-D-xylulose 5-phosphate + L-tyrosine => 4-Hydroxy-benzyl alcohol + 4-Methyl-5-(2-phosphoethyl)-thiazole + L-alanine + AMP + CO2 + H2O + H+ + Diphosphate in the cytosol. thiazole phosphate synthesis, encoded by unknown genes and (WP_032914723.1 or WP_002898867.1 or WP_032914832.1 or HMPREF9388_RS07795 or WP_002897523.1).
- ATP + Thiamin => AMP + H+ + Thiamine diphosphate in the cytosol. Thiamin Pyrophosphokinase (Ec 2.7.6.2), encoded by HMPREF9388_RS01395.
- H2O + Thiamin => 4-Amino-5-hydroxymethyl-2-methylpyrimidine + 4-Methyl-5-(2-hydroxyethyl)-thiazole + H+ in the cytosol. thiaminase (EC 3.5.99.2), encoded by WP_002897948.1 or HMPREF9388_RS05725.
- ATP + Thiamin monophosphate => ADP + Thiamine diphosphate in the cytosol. thiamine-phosphate kinase (EC 2.7.4.16), encoded by HMPREF9388_RS03810 or WP_002898394.1.

Genes: 888815.3.1831_18.peg, WP_032914723.1, WP_002898867.1, WP_032914832.1, HMPREF9388_RS07795, WP_002897523.1, HMPREF9388_RS01395, WP_002897948.1, HMPREF9388_RS05725, HMPREF9388_RS03810, WP_002898394.1